L-threonine degradation II in an organism or community that the file does not name
Subsystem of CC (cumbof/muODE), a genome-scale metabolic model of an organism or community that the file does not name. It holds 3 reactions and 4 genes.

- Acetyl-CoA + Glycine <=> CoA + 2-Amino-acetoacetate in the cytosol. Acetyl-CoA:glycine C-acetyltransferase (EC 2.3.1.29), encoded by CP102277_1_949.
- Acetyl-CoA + Glycine <=> CoA + L-2-Amino-acetoacetate in the cytosol. Acetyl-CoA:glycine C-acetyltransferase (EC 2.3.1.29), encoded by CP102277_1_949.
- NAD + L-Threonine => H+ + NADH + L-2-Amino-acetoacetate in the cytosol. L-Threonine:NAD+ oxidoreductase (EC 1.1.1.103), encoded by CP102277_1_1057 or CP102277_1_2149 or CP102277_1_948.

Genes: CP102277_1_949, CP102277_1_1057, CP102277_1_2149, CP102277_1_948